Automatically generated from KEGG database (eljungqvist/eciGEL): Arginine biosynthesis
Organism: an organism or community that the file does not name
11 reactions and 6 genes.

- Acetyl-CoA + L-Glutamate + 0.17779 prot_AKU26548.1 → CoA + H+ + N-Acetyl-L-glutamate in the cytosol. acetyl-CoA:L-glutamate N-acetyltransferase (EC 2.3.1.1), encoded by IB49_08965. Included by getKEGGModelForOrganism (using HMMs)
- L-Ornithine + N-Acetyl-L-glutamate + 0.566883 prot_AKU27369.1 → L-Glutamate + N-Acetylornithine in the cytosol. N2-Acetyl-L-ornithine:L-glutamate N-acetyltransferase (reversible) (EC 2.3.1.35), encoded by IB49_14285. Included by getKEGGModelForOrganism (using HMMs)
- Acetyl-CoA + L-Glutamate + 0.392289 prot_AKU27369.1 → CoA + H+ + N-Acetyl-L-glutamate in the cytosol. acetyl-CoA:L-glutamate N-acetyltransferase (EC 2.3.1.1), encoded by IB49_14285. Included by getKEGGModelForOrganism (using HMMs)
- Acetyl-CoA + L-Glutamate + 1.2209 prot_AKU26051.1 → CoA + H+ + N-Acetyl-L-glutamate in the cytosol. acetyl-CoA:L-glutamate N-acetyltransferase (EC 2.3.1.1), encoded by IB49_05665. Included by getKEGGModelForOrganism (using HMMs)
- L-Glutamate + N-Acetylornithine + 0.00301677 prot_AKU27369.1 → L-Ornithine + N-Acetyl-L-glutamate in the cytosol. N2-Acetyl-L-ornithine:L-glutamate N-acetyltransferase (EC 2.3.1.35), encoded by IB49_14285. Included by getKEGGModelForOrganism (using HMMs)
- L-Ornithine + Carbamoyl phosphate + 0.0198275 prot_AKU27371.1 → Orthophosphate + H+ + L-Citrulline in the cytosol. Carbamoyl-phosphate:L-ornithine carbamoyltransferase (EC 2.1.3.3), encoded by IB49_14310. Included by getKEGGModelForOrganism (using HMMs)
- 4 H2O + 2 H+ + 2 L-Citrulline + 2 Nitric oxide + 3 Oxidized flavodoxin + 1.66157 prot_AKU25227.1 → 4 Oxygen + 2 L-Arginine + 3 Reduced flavodoxin in the cytosol. L-arginine,reduced-flavodoxin:oxygen oxidoreductase (nitric-oxide-forming) (reversible) (EC 1.14.14.47), encoded by IB49_00320. Included by getKEGGModelForOrganism (using HMMs)
- 4 Oxygen + 2 L-Arginine + 3 Reduced flavodoxin + 0.178693 prot_AKU25227.1 → 4 H2O + 2 H+ + 2 L-Citrulline + 2 Nitric oxide + 3 Oxidized flavodoxin in the cytosol. L-arginine,reduced-flavodoxin:oxygen oxidoreductase (nitric-oxide-forming) (EC 1.14.14.47), encoded by IB49_00320. Included by getKEGGModelForOrganism (using HMMs)
- L-Glutamate + N-Acetyl-L-glutamate 5-semialdehyde + 0.211225 prot_AKU26914.1 → 2-Oxoglutarate + N-Acetylornithine in the cytosol. N2-Acetyl-L-ornithine:2-oxoglutarate aminotransferase (reversible) (EC 2.6.1.11), encoded by IB49_11235. Included by getKEGGModelForOrganism (using HMMs)
- 2-Oxoglutarate + N-Acetylornithine + 0.100727 prot_AKU26914.1 → L-Glutamate + N-Acetyl-L-glutamate 5-semialdehyde in the cytosol. N2-Acetyl-L-ornithine:2-oxoglutarate aminotransferase (EC 2.6.1.11), encoded by IB49_11235. Included by getKEGGModelForOrganism (using HMMs)
- Carbamoyl phosphate + N-Acetylornithine + 0.257494 prot_AKU27371.1 → Orthophosphate + H+ + N-Acetyl-L-citrulline in the cytosol. carbamoyl-phosphate:N2-acetyl-L-ornithine carbamoyltransferase (EC 2.1.3.9), encoded by IB49_14310. Included by getKEGGModelForOrganism (using HMMs)